filtered-Reactions.tbl (DriesClose/Validation-PaRMMoSaHN): NAD salvage pathway V (PNC V cycle)
Organism: an organism or community that the file does not name
5 reactions and 3 genes.

1. ATP:nicotinamide-nucleotide adenylyltransferase (rxn00105_c0), EC 2.7.7.18
   ATP + Nicotinamide ribonucleotide <=> PPi + NAD  (cytosol)
   Genes: KDHFCO_07675
   KEGG R00137; MetaNetX MNXR95841

2. Nicotinamide amidohydrolase (rxn00938_c0), EC 3.5.1.19
   H2O + Nicotinamide => NH3 + Niacin  (cytosol)
   Genes: KDHFCO_00935
   KEGG R01268; MetaNetX MNXR101977

3. Nicotinate D-ribonucleotide:diphosphate phosphoribosyltransferase (rxn01265_c0), EC 6.3.4.21, 2.4.2.11
   PRPP + Niacin => PPi + Nicotinate ribonucleotide  (cytosol)
   Genes: KDHFCO_07665

4. ATP:nicotinamide-nucleotide adenylyltransferase (rxn02155_c0), EC 2.7.7.18
   ATP + Nicotinate ribonucleotide <=> PPi + Deamido-NAD  (cytosol)
   Genes: KDHFCO_07675
   KEGG R03005; MetaNetX MNXR101978

5. nicotinic acid mononucleotide pyrophosphorylase (rxn08981_c0), EC 6.3.4.21, 2.4.2.11
   H2O + ATP + PRPP + Niacin => PPi + Phosphate + H+ + ADP + Nicotinate ribonucleotide  (cytosol)
   Genes: KDHFCO_07665
   KEGG R01724; MetaNetX MNXR101909

Genes: KDHFCO_07675, KDHFCO_00935, KDHFCO_07665